One subsystem of Acinetobacter_sp._ADP1_SEED_model (yw595/SEED), a genome-scale metabolic model of Acinetobacter baylyi ADP1: 3 reactions and 1 gene.

1. L-Glutamate 5-semialdehyde:NAD+ oxidoreductase, EC 1.5.1.12
   H2O + NAD + L-Glutamate5-semialdehyde <-> NADH + L-Glutamate + 2 H+  (cytosol)
   Genes: peg.1460

2. Proline dehydrogenase, EC 1.5.99.8
   FAD + L-Proline <-> FADH2 + 1-Pyrroline-5-carboxylate  (cytosol)
   Genes: peg.1460

3. trans-4-Hydroxy-L-proline:NAD+ oxidoreductase, EC 1.5.1.12
   FAD + trans-4-Hydroxy-L-proline <-> FADH2 + 3-Hydroxy-L-1-pyrroline-5-carboxylate  (cytosol)
   Genes: peg.1460

Subsystem: Proline, 4-hydroxyproline uptake and utilization